Pathway: Novobiocin biosynthesis - Streptomyces sp. RPA4-5
KEGG pathway srpa00401
Organism: Streptomyces sp. RPA4-5 (Prokaryotes > Bacteria > Actinomycetota > Streptomyces)
Genes are placed on KEGG's reference pathway by orthology. The organism may not use every step.
Class: Metabolism > Biosynthesis of other secondary metabolites

Reactions
* L-Tyrosine <=> 3-(4-Hydroxyphenyl)pyruvate. L-Tyrosine + 2-Oxoglutarate <=> 3-(4-Hydroxyphenyl)pyruvate + L-Glutamate (R00734, EC 2.6.1.1, 2.6.1.9). Catalysed by aspartate aminotransferase: HEP86_18330, HEP86_19180; histidinol-phosphate aminotransferase: HEP86_03370, HEP86_10575, HEP86_11455, hisC (HEP86_21000).
* Prephenate => 3-(4-Hydroxyphenyl)pyruvate. Prephenate + NAD+ <=> 3-(4-Hydroxyphenyl)pyruvate + CO2 + NADH + H+ (R01728, EC 1.3.1.12). Catalysed by prephenate dehydrogenase: HEP86_09965.

Compounds on the reference map, across all species
L-Tyrosine; L-Proline; Prephenate; 3-(4-Hydroxyphenyl)pyruvate; Coumermycin A1; Novobiocin; Clorobiocin; 3-Dimethylallyl-4-hydroxyphenylpyruvate; 3-Dimethylallyl-4-hydroxymandelic acid; 3-Dimethylallyl-4-hydroxybenzoate; 3-Dimethylallyl-4-hydroxybenzaldehyde; 3-Dimethylallyl-beta-hydroxy-L-tyrosyl-[pcp]; L-Tyrosyl-[pcp]; beta-Hydroxy-L-tyrosyl-[pcp]; beta-Keto-L-tyrosyl-[pcp]; 2-Hydroxy-beta-keto-L-tyrosyl-[pcp]; 3-Amino-4,7-dihydroxycoumarin; 3-Amino-4,7-dihydroxy-8-chlorocoumarin; L-Prolyl-[pcp]; Chlorobiocic acid; Novclobiocin 105; Novclobiocin 104; Novobiocic acid; Demethyldecarbamoylnovobiocin; Decarbamoylnovobiocin; 3-Methylpyrrole-2,4-dicarboxylic acid; Coumermic acid; Coumermycin D; dTDP-5-dimethyl-L-lyxose; Pyrrole-2-carbonyl-[pcp]; 8-Demethylnovobiocic acid; 5-[[(4,7-Dihydroxy-2-oxo-2H-1-benzopyran-3-yl)amino]carbonyl]-4-methyl-1H-pyrrole-3-carboxylate

Drugs
* Coumermycin (USAN)

Related pathways
* Arginine and proline metabolism; Phenylalanine, tyrosine and tryptophan biosynthesis; Polyketide sugar unit biosynthesis
